AGORA2 Clostridiales bacterium mt11: Histidine metabolism
Organism: Clostridiales bacterium mt11
5 reactions and 5 genes.

- L-histidine -> Ammonium + Urocanate in the cytosol. Histidase (EC 4.3.1.3), encoded by BN2005_RS08340.
- H2O + Urocanate -> 4-Imidazolone-5-propanoate in the cytosol. Urocanase (EC 4.2.1.49), encoded by BN2005_RS08335.
- 4-Imidazolone-5-propanoate + H2O -> N-Formimidoyl-L-glutamate + H+ in the cytosol. Imidazolonepropionase (EC 3.5.2.7), encoded by BN2005_RS08325.
- H2O + L-Histidinol phosphate -> L-Histidinol + phosphate in the cytosol. histidinol-phosphatase (EC 3.1.3.15), encoded by BN2005_RS08400.
- H2O + imidazole-4-acetaldehyde + NAD+ -> 2 H+ + imidazol-4-ylacetate + NADH in the cytosol. Imidazole Acetaldeyde Dehydrogenase (EC 1.2.1.3), encoded by BN2005_RS10355.

Genes: BN2005_RS08340, BN2005_RS08400, BN2005_RS10355, BN2005_RS08325, BN2005_RS08335